# Cardiolipin Biosynthesis CL(14:1(11Z)/16:1(9Z)/20:0/20:1(11Z)) (PW010220)

Organism: Saccharomyces cerevisiae S288C
Source: YMDB

## Reactions of these enzymes among the pathway's metabolites
1. PA(14:1(11Z)/16:1(9Z)) + Hydrogen Ion + Cytidine triphosphate => Pyrophosphate + CDP-DG(14:1(11Z)/16:1(9Z)); enzyme: Phosphatidate cytidylyltransferase (CDS1), Phosphatidate cytidylyltransferase, mitochondrial (TAM41)
2. CDP-DG(14:1(11Z)/16:1(9Z)) + Glycerol 3-phosphate => PGP(14:1(11Z)/16:1(9Z)) + Hydrogen Ion + Cytidine monophosphate; enzyme: CDP-diacylglycerol--glycerol-3-phosphate 3-phosphatidyltransferase (PGS1)
3. PGP(14:1(11Z)/16:1(9Z)) + Water => Phosphate + PG(14:1(11Z)/16:1(9Z)); enzyme: Phosphatidylglycerophosphatase GEP4, mitochondrial (GEP4)
4. PG(14:1(11Z)/16:1(9Z)) + CDP-DG(20:0/20:1(11Z)) => Cytidine monophosphate + Hydrogen Ion + CL(14:1(11Z)/16:1(9Z)/20:0/20:1(11Z)); enzyme: Cardiolipin synthase (CRD1)
5. CL(14:1(11Z)/16:1(9Z)/20:0/20:1(11Z)) => 1-MLCL(0:0/16:0/16:0/16:0); enzyme: Cld1p (N1P9W4)
6. 2-MLCL(16:0/16:0/16:0/0:0) => CL(14:1(11Z)/16:1(9Z)/20:0/20:1(11Z)); enzyme: Taz1p (N1NWI7)

## Proteins
Probable 1-acyl-sn-glycerol-3-phosphate acyltransferase (SLC1, YDL052C, P33333); Glycerol-3-phosphate O-acyltransferase 1 (GPT1, YBL011W, P32784); Glycerol-3-phosphate O-acyltransferase 2 (GPT2, YKR067W, P36148); Lysophospholipid acyltransferase (ALE1, YOR175C, Q08548); CDP-diacylglycerol--glycerol-3-phosphate 3-phosphatidyltransferase (PGS1, YCL004W, P25578); Phosphatidate cytidylyltransferase (CDS1, YBR029C, P38221); Cardiolipin synthase (CRD1, YDL142C, Q07560); Lipase 5 (TGL5, YOR081C, Q12043); Lipase 4 (TGL4, YKR089C, P36165); Phosphatidylglycerophosphatase GEP4, mitochondrial (GEP4, YHR100C, P38812); Taz1p (N1NWI7); Cld1p (N1P9W4); Mitochondrial distribution and morphology protein 35 (MDM35, YKL053C-A, O60200); Mitochondrial distribution and morphology protein 10 (MDM10, YAL010C, P18409); Maintenance of mitochondrial morphology protein 1 (MMM1, YLL006W, P41800); Mitochondrial distribution and morphology protein 34 (MDM34, YGL219C, P53083); Phosphatidate cytidylyltransferase, mitochondrial (TAM41, YGR046W, P53230); Protein UPS1, mitochondrial (UPS1, YLR193C, Q05776); Lysophosphatidic acid:oleoyl-CoA acyltransferase 1 (LOA1, YPR139C, Q06508); Mitochondrial distribution and morphology protein 12 (MDM12, YOL009C, Q92328)

## Metabolites
Coenzyme A; Glycerol 3-phosphate; Pyrophosphate; LPA(16:0/0:0); Cytidine triphosphate; Palmityl-CoA; Dihydroxyacetone phosphate; Cytidine monophosphate; NADPH; NADP; hexadec-2-enoyl-CoA; palmitoyl-CoA; hydron; water; phosphate; PA(16:0/16:1(9Z)); CL(14:1(11Z)/16:1(9Z)/20:0/20:1(11Z)); 1-MLCL(0:0/16:0/16:0/16:0); 2-MLCL(16:0/16:0/16:0/0:0); CDP-DG(14:1(11Z)/16:1(9Z)); CDP-DG(20:0/20:1(11Z)); PA(14:1(11Z)/16:1(9Z)); PGP(14:1(11Z)/16:1(9Z)); PG(14:1(11Z)/16:1(9Z)); Glycerone phosphate